One subsystem of 1338035.3 (emmamglass/PATHGENN), a genome-scale metabolic model of Campylobacter jejuni 32488: 19 reactions and 17 genes.
The model file names no subsystems; reactions are grouped by the subsystem or pathway that their identifiers have in BiGG, VMH, KEGG or MetaCyc, so a group may be only a fragment of its pathway.
Identifiers like wol:WD_0393 are KEGG genes, often of other species, which seem to stand in for this genome's matching genes.

1. R08774, EC 2.1.1.201
   S-Adenosyl-L-methionine + 2-Polyprenyl-6-methoxy-1,4-benzoquinone <-> 2-Polyprenyl-3-methyl-6-methoxy-1,4-benzoquinone + S-Adenosyl-homocysteine + H+  (cytosol)
   Genes: wol:WD_0393 or lbj:LBJ_0448 or cje:Cj0324

2. S-Adenosyl-L-Methione:Demethylmenaquinone Methyltransferase, EC 2.1.1.163
   2dmmq7 + S-Adenosyl-L-methionine <-> mql7 + S-Adenosyl-homocysteine + H+  (cytosol)
   Genes: wol:WD_0393 or lbj:LBJ_0448 or cje:Cj0324

3. S-adenosyl-L-methione:demethylmenaquinol methyltransferase, EC 2.1.1.163
   Demethylmenaquinol + S-Adenosyl-L-methionine <-> Menaquinol + S-Adenosyl-homocysteine + H+  (cytosol)
   Genes: wol:WD_0393 or lbj:LBJ_0448 or cje:Cj0324

4. R05614, EC 2.1.1.64
   2-Octaprenyl-3-methyl-5-hydroxy-6-methoxy-1,4-benzoquinone + S-Adenosyl-L-methionine <-> Ubiquinone-8 + S-Adenosyl-homocysteine + 3 H+  (cytosol)
   Genes: cij:WG74_04900 or trd:THERU_04010 or csf:CSUB8523_0044 or hdu:HD_1750

5. S-Adenosyl-L-Methionine:3-(All-Trans-Octaprenyl)Benzene-1,2-Diol 2-O-Methyltransferase, EC 2.1.1.222
   2-Octaprenyl-6-hydroxyphenol + S-Adenosyl-L-methionine <-> 2-Octaprenyl-6-methoxyphenol + S-Adenosyl-homocysteine + H+  (cytosol)
   Genes: cij:WG74_04900 or trd:THERU_04010 or csf:CSUB8523_0044 or hdu:HD_1750

6. S-Adenosyl-L-Methionine:3-Polyprenylcatechol 1-O-Methyltransferase;, EC 2.1.1.-, 2.1.1.222
   3-Polyprenylcatechol + S-Adenosyl-L-methionine <-> 2-Polyprenyl-6-methoxyphenol + S-Adenosyl-homocysteine + H+  (cytosol)
   Genes: cij:WG74_04900 or trd:THERU_04010 or csf:CSUB8523_0044 or hdu:HD_1750

7. R08781, EC 2.1.1.114, 2.1.1.64
   2-Polyprenyl-3-methyl-5-hydroxy-6-methoxy-1,4-benzoquinone + S-Adenosyl-L-methionine <-> Q + S-Adenosyl-homocysteine  (cytosol)
   Genes: cij:WG74_04900 or trd:THERU_04010 or csf:CSUB8523_0044 or hdu:HD_1750

8. Nadh:Menaquinone Oxidoreductase, EC 1.6.5.2
   NADH + H+ + mql7 <-> NAD + Menaquinol  (cytosol)
   Genes: meth:MBMB1_1731

9. rxn03397_c, EC 2.1.1.201
   2-Octaprenyl-6-methoxy-1,4-benzoquinone + S-Adenosyl-L-methionine -> 2-Octaprenyl-3-methyl-6-methoxy-1,4-benzoquinone + S-Adenosyl-homocysteine + H+  (cytosol)
   Genes: wol:WD_0393 or lbj:LBJ_0448 or cje:Cj0324

10. rxn04674, EC 2.1.1.163
   Demethylphylloquinone + S-Adenosyl-L-methionine -> Vitamin K1 + S-Adenosyl-homocysteine + H+  (cytosol)
   Genes: wol:WD_0393 or lbj:LBJ_0448 or cje:Cj0324

11. R08588, EC 1.21.-.-
   Dehypoxanthine futalosine -> Cyclic de-hypoxanthine futalosine + 2 H+  (cytosol)
   Genes: tmai:FVE67_02820 or cjj:CJJ81176_0487

12. RXN-2562, EC 2.1.1.95
   delta-Tocopherol + S-Adenosyl-L-methionine -> beta-Tocopherol + S-Adenosyl-homocysteine + H+  (cytosol)
   Genes: non:NOS3756_12040

13. S-adenosyl-L-methionine:gamma-tocopherol 5-O-methyltransferase, EC 2.1.1.95
   gamma-Tocopherol + S-Adenosyl-L-methionine -> Vitamin E + S-Adenosyl-homocysteine + H+  (cytosol)
   Genes: non:NOS3756_12040

14. Tyrosine Transaminase, EC 2.6.1.1, 2.6.1.5, 2.6.1.57
   L-Tyrosine + 2-Oxoglutarate <-> p-hydroxyphenylpyruvate + L-Glutamate  (cytosol)
   Genes: cjz:M635_05885 or cjl:PJ17_03695

15. 4-hydroxy-3-polyprenylbenzoate carboxy-lyase, EC 4.1.1.-
   2-Polyprenylphenol + CO2 <-> 4-Hydroxy-3-polyprenylbenzoate + H+  (cytosol)
   Genes: cjl:PJ17_03725 or cjz:M635_07075

16. Polyisopentenylpyrolinate:4-hydroxybenzoate nonaprenyltransferase, EC 2.5.1.-, 2.5.1.39
   Polyprenyl diphosphate + 4-Hydroxybenzoate <-> PPi + H+ + 4-Hydroxy-3-polyprenylbenzoate  (cytosol)
   Genes: cjs:CJS3_0163

17. 4-Hydroxybenzoyl-CoA hydrolase, EC 3.1.2.23
   4-Hydroxybenzoyl-CoA + H2O -> CoA + H+ + 4-Hydroxybenzoate  (cytosol)
   Genes: ppv:NJ69_12425

18. All-Trans-Octaprenyl-Diphosphate:4-Hydroxybenzoate 3-Octaprenyltransferase, EC 2.5.1.-, 2.5.1.39
   4-Hydroxybenzoate + Farnesylfarnesylgeraniol -> 3-Octaprenyl-4-hydroxybenzoate + PPi + H+  (cytosol)
   Genes: cjs:CJS3_0163

19. chorismate pyruvate-lyase (4-hydroxybenzoate-forming), EC 4.1.3.40
   Pyruvate + 4-Hydroxybenzoate -> Chorismate  (cytosol)

Subsystem: Ubiquinone and other terpenoid-quinone biosynthesis